iOSDD (erolkavvas/iEK1011_materials): Transport
Organism: Mycobacterium tuberculosis H37Rv
98 reactions and 79 genes.

1. ACYSBMNt
   Acetyl-cystine-bimane [cytosol] ⇌ Acetyl-cystine-bimane [extracellular space]

2. L alanine reversible transport via proton symport
   ala-L [extracellular space] + H+ [extracellular space] ⇌ H+ [cytosol] + ala-L [cytosol]

3. ARB Dabc
   ATP C10H12N5O13P3 [cytosol] + H2O [cytosol] + arab-D [extracellular space] → Phosphate [cytosol] + H+ [cytosol] + ADP C10H12N5O10P2 [cytosol] + arab-D [cytosol]

4. L-arabinose transport via ABC system, EC 3.6.3.17
   ATP C10H12N5O13P3 [cytosol] + H2O [cytosol] + arab-L [extracellular space] → Phosphate [cytosol] + H+ [cytosol] + ADP C10H12N5O10P2 [cytosol] + arab-L [cytosol]

5. L-arabinose transport via proton symport
   H+ [extracellular space] + arab-L [extracellular space] ⇌ H+ [cytosol] + arab-L [cytosol]

6. ARGtiDF
   arg-L [extracellular space] ⇌ arg-L [cytosol]
   Genes: rocE [Rv2320c]

7. L asparagine reversible transport via proton symport
   H+ [extracellular space] + asn-L [extracellular space] ⇌ H+ [cytosol] + asn-L [cytosol]
   Genes: ansP1 [Rv2127] or ansP2 [Rv0346c]

8. L aspartate reversible transport via proton symport
   H+ [extracellular space] + asp-L [extracellular space] ⇌ H+ [cytosol] + asp-L [cytosol]

9. H+-exporting ATPase, EC 3.6.3.6
   ATP C10H12N5O13P3 [cytosol] + H2O [cytosol] + H+ [cytosol] → Phosphate [cytosol] + ADP C10H12N5O10P2 [cytosol] + 2 H+ [extracellular space]
   Genes: atpB [Rv1304] and atpE [Rv1305] and atpF [Rv1306] and atpH [Rv1307] and atpA [Rv1308] and atpG [Rv1309] and atpD [Rv1310] and atpC [Rv1311]

10. Beta Alanine transport in via proton symport
   H+ [extracellular space] + ala-B [extracellular space] ⇌ H+ [cytosol] + ala-B [cytosol]
   Genes: gabP [Rv0522]

11. BMNt
   Bimane [cytosol] ⇌ Bimane [extracellular space]

12. CAATPS
   ATP C10H12N5O13P3 [cytosol] + H2O [cytosol] + 2 Calcium [cytosol] → Phosphate [cytosol] + ADP C10H12N5O10P2 [cytosol] + H+ [extracellular space] + 2 Calcium [extracellular space]
   Genes: ctpI [Rv0107c]

13. Calcium transport inout via proton antiporter
   H+ [extracellular space] + Calcium [cytosol] ⇌ H+ [cytosol] + Calcium [extracellular space]
   Genes: chaA [Rv1607]

14. Choline transport via ABC system
   ATP C10H12N5O13P3 [cytosol] + H2O [cytosol] + Choline C5H14NO [extracellular space] → Phosphate [cytosol] + H+ [cytosol] + ADP C10H12N5O10P2 [cytosol] + Choline C5H14NO [cytosol]
   Genes: proZ [Rv3756c] and proW [Rv3757c] and proV [Rv3758c] and proX [Rv3759c]

15. Citrate transport via ABC system
   ATP C10H12N5O13P3 [cytosol] + H2O [cytosol] + Citrate [extracellular space] → Phosphate [cytosol] + H+ [cytosol] + ADP C10H12N5O10P2 [cytosol] + Citrate [cytosol]

16. CO2 transporter via diffusion
   CO2 [extracellular space] ⇌ CO2 [cytosol]

17. COAt
   CoA [extracellular space] ⇌ CoA [cytosol]

18. Cobalt (Co+2) transport via diffusion (extracellular to cytoplasm)
   Co2+ [cytosol] ⇌ Co2+ [extracellular space]
   Genes: corA [Rv1239c]

19. CO transporter via diffusion
   Carbon monoxide [cytosol] ⇌ Carbon monoxide [extracellular space]

20. L-carnitine transport via ABC system
   ATP C10H12N5O13P3 [cytosol] + H2O [cytosol] + L-Carnitine [extracellular space] → Phosphate [cytosol] + H+ [cytosol] + ADP C10H12N5O10P2 [cytosol] + L-Carnitine [cytosol]
   Genes: proZ [Rv3756c] and proW [Rv3757c] and proV [Rv3758c] and proX [Rv3759c]

21. CYTDt2r
   H+ [extracellular space] + Cytidine [extracellular space] ⇌ H+ [cytosol] + Cytidine [cytosol]

22. Major Facilitator(MFS) TCDB:2.A.1.14.6
   Chloride [extracellular space] ⇌ Chloride [cytosol]
   Genes: Rv0143c

23. D-alanine transport via proton symport
   H+ [extracellular space] + ala-D [extracellular space] ⇌ H+ [cytosol] + ala-D [cytosol]
   Genes: cycA [Rv1704c]

24. DSERt2r
   H+ [extracellular space] + ser-D [extracellular space] ⇌ H+ [cytosol] + ser-D [cytosol]
   Genes: cycA [Rv1704c]

25. Ethanolamine transport via diffusion  extracellular
   Ethanolamine [extracellular space] ⇌ Ethanolamine [cytosol]

26. Adt
   Acetamide [extracellular space] ⇌ Acetamide [cytosol]

27. Iron (II) transport via ABC system
   ATP C10H12N5O13P3 [cytosol] + H2O [cytosol] + Fe2+ [extracellular space] → Phosphate [cytosol] + H+ [cytosol] + ADP C10H12N5O10P2 [cytosol] + Fe2+ [cytosol]
   Genes: irtA [Rv1348] and irtB [Rv1349]

28. Iron (III) transport via ABC system, EC 3.6.3.30
   ATP C10H12N5O13P3 [cytosol] + H2O [cytosol] + Iron (Fe3+) [extracellular space] → Phosphate [cytosol] + H+ [cytosol] + ADP C10H12N5O10P2 [cytosol] + Iron (Fe3+) [cytosol]
   Genes: irtA [Rv1348] and irtB [Rv1349]

29. Fumarate reversible transport via symport
   H+ [extracellular space] + Fumarate [extracellular space] ⇌ H+ [cytosol] + Fumarate [cytosol]
   Genes: dctA [Rv2443]

30. D galactose transport in via proton symport
   H+ [extracellular space] + D-Galactose [extracellular space] → H+ [cytosol] + D-Galactose [cytosol]
   Genes: sugI [Rv3331]

31. D-glucose transport via ABC system, EC 3.6.3.17
   ATP C10H12N5O13P3 [cytosol] + H2O [cytosol] + glc-D [extracellular space] → Phosphate [cytosol] + H+ [cytosol] + ADP C10H12N5O10P2 [cytosol] + glc-D [cytosol]
   Genes: sugA [Rv1236] and sugB [Rv1237] and sugC [Rv1238]

32. L glutamate transport via proton symport  reversible
   H+ [extracellular space] + glu-L [extracellular space] ⇌ H+ [cytosol] + glu-L [cytosol]

33. Glycine betaine transport via ABC system
   ATP C10H12N5O13P3 [cytosol] + H2O [cytosol] + Glycine betaine [extracellular space] → Phosphate [cytosol] + H+ [cytosol] + ADP C10H12N5O10P2 [cytosol] + Glycine betaine [cytosol]
   Genes: proZ [Rv3756c] and proW [Rv3757c] and proV [Rv3758c] and proX [Rv3759c]

34. Sn-Glycerol 3-phosphate transport via ABC system, EC 3.6.3.20
   ATP C10H12N5O13P3 [cytosol] + H2O [cytosol] + Glycerol 3-phosphate [extracellular space] → Phosphate [cytosol] + H+ [cytosol] + ADP C10H12N5O10P2 [cytosol] + Glycerol 3-phosphate [cytosol]
   Genes: ugpC [Rv2832c] and ugpB [Rv2833c] and ugpE [Rv2834c] and ugpA [Rv2835c]

35. Glycerol transport via channel
   Glycerol [cytosol] ⇌ Glycerol [extracellular space]

36. Glycine reversible transport via proton symport
   H+ [extracellular space] + Glycine [extracellular space] ⇌ H+ [cytosol] + Glycine [cytosol]
   Genes: cycA [Rv1704c]

37. Glutathione transport
   ATP C10H12N5O13P3 [cytosol] + H2O [cytosol] + Reduced glutathione [extracellular space] → Phosphate [cytosol] + ADP C10H12N5O10P2 [cytosol] + Reduced glutathione [cytosol]
   Genes: oppA [Rv1280c] and oppD [Rv1281c] and oppC [Rv1282c] and oppB [Rv1283c]

38. H2CO3TP
   Carbonic acid [extracellular space] ⇌ Carbonic acid [cytosol]

39. H2O transport via diffusion
   H2O [extracellular space] ⇌ H2O [cytosol]

40. H2s transport (diffusion)
   Hydrogen sulfide [cytosol] → Hydrogen sulfide [extracellular space]

41. Hydrogen transport
   Hydrogen [cytosol] ⇌ Hydrogen [extracellular space]

42. Hexadecanoate transport via proton symport
   H+ [extracellular space] + Hexadecanoate (n-C16:0) [extracellular space] → Hexadecanoate (n-C16:0) [cytosol] + H+ [cytosol]

43. L histidine reversible transport via proton symport
   H+ [extracellular space] + his-L [extracellular space] ⇌ H+ [cytosol] + his-L [cytosol]

44. Indoleacetaldehyde transport  extracellular
   Indole 3 acetaldehyde C10H9NO [cytosol] ⇌ Indole 3 acetaldehyde C10H9NO [extracellular space]

45. L isoleucine reversible transport via proton symport
   H+ [extracellular space] + ile-L [extracellular space] ⇌ H+ [cytosol] + ile-L [cytosol]

46. Lactose transport via ABC system (import)
   ATP C10H12N5O13P3 [cytosol] + H2O [cytosol] + Lactose C12H22O11 [extracellular space] → Phosphate [cytosol] + H+ [cytosol] + ADP C10H12N5O10P2 [cytosol] + Lactose C12H22O11 [cytosol]
   Genes: uspA [Rv2316] and uspB [Rv2317] and uspC [Rv2318]

47. L leucine reversible transport via proton symport
   H+ [extracellular space] + leu-L [extracellular space] ⇌ H+ [cytosol] + leu-L [cytosol]

48. LYStiDF
   lys-L [extracellular space] ⇌ lys-L [cytosol]
   Genes: rocE [Rv2320c]

49. MALTHPabc
   ATP C10H12N5O13P3 [cytosol] + H2O [cytosol] + Maltoheptaose [extracellular space] → Phosphate [cytosol] + H+ [cytosol] + ADP C10H12N5O10P2 [cytosol] + Maltoheptaose [cytosol]
   Genes: sugA [Rv1236] and sugB [Rv1237] and sugC [Rv1238]

50. Maltose transport via ABC system, EC 3.6.3.19
   ATP C10H12N5O13P3 [cytosol] + H2O [cytosol] + Maltose C12H22O11 [extracellular space] → Phosphate [cytosol] + H+ [cytosol] + ADP C10H12N5O10P2 [cytosol] + Maltose C12H22O11 [cytosol]
   Genes: sugA [Rv1236] and sugB [Rv1237] and sugC [Rv1238]

51. L malate reversible transport via proton symport
   H+ [extracellular space] + mal-L [extracellular space] ⇌ H+ [cytosol] + mal-L [cytosol]
   Genes: dctA [Rv2443]

52. Methanol diffusion
   Methanol [extracellular space] ⇌ Methanol [cytosol]

53. L-methionine transport via ABC system
   ATP C10H12N5O13P3 [cytosol] + H2O [cytosol] + met-L [extracellular space] → Phosphate [cytosol] + H+ [cytosol] + ADP C10H12N5O10P2 [cytosol] + met-L [cytosol]

54. Magnesium transport in/out via permease (no H+)
   Magnesium [cytosol] ⇌ Magnesium [extracellular space]
   Genes: corA [Rv1239c]

55. Nitrite transport, extracellular
   Nitrite [cytosol] → Nitrite [extracellular space]
   Genes: narK3 [Rv0261c] or narU [Rv0267] or (narK2 [Rv1737c] and narK1 [Rv2329c])

56. Sodium proton antiporter  HNA is 11
   H+ [extracellular space] + Sodium [cytosol] ⇌ H+ [cytosol] + Sodium [extracellular space]
   Genes: yjcE [Rv2287]

57. Ammonia reversible transport
   Ammonium [extracellular space] ⇌ Ammonium [cytosol]
   Genes: amt [Rv2920c]

58. Nitrate transport in via nitrite antiport
   Nitrate [extracellular space] + Nitrite [cytosol] → Nitrite [extracellular space] + Nitrate [cytosol]
   Genes: narK2 [Rv1737c] and narK2 [Rv1737c]

59. NO transport (diffusion)
   Nitric oxide [extracellular space] ⇌ Nitric oxide [cytosol]

60. O2 transport  diffusion
   O2 [extracellular space] ⇌ O2 [cytosol]

61. Octadecanoate transport via proton symport
   H+ [extracellular space] + Octadecanoate (n-C18:0) [extracellular space] → Octadecanoate (n-C18:0) [cytosol] + H+ [cytosol]

62. Ornithine transport via diffusion
   Ornithine [extracellular space] ⇌ Ornithine [cytosol]
   Genes: rocE [Rv2320c]

63. PACt2r
   H+ [extracellular space] + Phenylacetic acid [extracellular space] ⇌ H+ [cytosol] + Phenylacetic acid [cytosol]

64. Pdima translocase
   Phthiocerol dimycocerosate A (Mtb) [cytosol] → Phthiocerol dimycocerosate A (Mtb) [extracellular space]
   Genes: lppX [Rv2945c]

65. PHDCAt
   Phenol palmitic acid [extracellular space] ⇌ Phenol palmitic acid [cytosol]

66. L phenylalanine reversible transport via proton symport
   H+ [extracellular space] + phe-L [extracellular space] ⇌ H+ [cytosol] + phe-L [cytosol]

67. Phosphate transport via ABC system, EC 3.6.3.27
   ATP C10H12N5O13P3 [cytosol] + H2O [cytosol] + Phosphate [extracellular space] → 2 Phosphate [cytosol] + H+ [cytosol] + ADP C10H12N5O10P2 [cytosol]
   Genes: pstA2 [Rv0936] or phoT [Rv0820]

68. Inorganic phosphate exchange, diffusion
   Phosphate [cytosol] ⇌ Phosphate [extracellular space]
   Genes: pitA [Rv0545c] and pitB [Rv2281]

69. Propionate transport, diffusion
   Propionate (n-C3:0) [extracellular space] ⇌ Propionate (n-C3:0) [cytosol]

70. Ppdima translocase
   Phenol phthiocerol dimycocerosate (Mtb) [cytosol] → Phenol phthiocerol dimycocerosate (Mtb) [extracellular space]
   Genes: lppX [Rv2945c]

71. L-proline transport via ABC system
   ATP C10H12N5O13P3 [cytosol] + H2O [cytosol] + pro-L [extracellular space] → Phosphate [cytosol] + H+ [cytosol] + ADP C10H12N5O10P2 [cytosol] + pro-L [cytosol]
   Genes: proZ [Rv3756c] and proW [Rv3757c] and proV [Rv3758c] and proX [Rv3759c]

72. L proline reversible transport via proton symport
   H+ [extracellular space] + pro-L [extracellular space] ⇌ H+ [cytosol] + pro-L [cytosol]

73. PYRt2r
   H+ [extracellular space] + Pyruvate [extracellular space] ⇌ H+ [cytosol] + Pyruvate [cytosol]
   Genes: nanT [Rv1902c]

74. D-ribose transport via ABC system, EC 3.6.3.17
   ATP C10H12N5O13P3 [cytosol] + H2O [cytosol] + rib-D [extracellular space] → Phosphate [cytosol] + H+ [cytosol] + ADP C10H12N5O10P2 [cytosol] + rib-D [cytosol]
   Genes: sugA [Rv1236] and sugB [Rv1237] and sugC [Rv1238]

75. L serine reversible transport via proton symport
   H+ [extracellular space] + ser-L [extracellular space] ⇌ H+ [cytosol] + ser-L [cytosol]
   Genes: cycA [Rv1704c]

76. SKMt2
   H+ [extracellular space] + Shikimate [extracellular space] ⇌ H+ [cytosol] + Shikimate [cytosol]
   Genes: Rv1200

77. Sulfate transport via ABC system, EC 3.6.3.25
   ATP C10H12N5O13P3 [cytosol] + H2O [cytosol] + Sulfate [extracellular space] → Phosphate [cytosol] + H+ [cytosol] + ADP C10H12N5O10P2 [cytosol] + Sulfate [cytosol]
   Genes: Rv1707 or Rv1739c or (cysA1 [Rv2397c] and cysW [Rv2398c] and cysT [Rv2399c] and subI [Rv2400c])

78. L threonine reversible transport via proton symport
   H+ [extracellular space] + thr-L [extracellular space] ⇌ H+ [cytosol] + thr-L [cytosol]
   Genes: Rv3737

79. Trehalose  transport via ABC system
   ATP C10H12N5O13P3 [cytosol] + H2O [cytosol] + Trehalose [extracellular space] → Phosphate [cytosol] + H+ [cytosol] + ADP C10H12N5O10P2 [cytosol] + Trehalose [cytosol]
   Genes: sugA [Rv1236] and sugB [Rv1237] and sugC [Rv1238]

80. L tryptophan reversible transport via proton symport
   H+ [extracellular space] + trp-L [extracellular space] ⇌ H+ [cytosol] + trp-L [cytosol]

81. Thiosulfate transport via ABC system, EC 3.6.3.25
   ATP C10H12N5O13P3 [cytosol] + H2O [cytosol] + Thiosulfate [extracellular space] → Phosphate [cytosol] + H+ [cytosol] + ADP C10H12N5O10P2 [cytosol] + Thiosulfate [cytosol]
   Genes: Rv1739c or (cysA1 [Rv2397c] and cysW [Rv2398c] and cysT [Rv2399c] and subI [Rv2400c])

82. Tetradecanoate transport via proton symport
   H+ [extracellular space] + Tetradecanoate (n-C14:0) [extracellular space] → H+ [cytosol] + Tetradecanoate (n-C14:0) [cytosol]

83. L tyrosine reversible transport via proton symport
   H+ [extracellular space] + tyr-L [extracellular space] ⇌ H+ [cytosol] + tyr-L [cytosol]

84. L valine reversible transport via proton symport
   H+ [extracellular space] + val-L [extracellular space] ⇌ H+ [cytosol] + val-L [cytosol]

85. D-xylose transport via ABC system
   ATP C10H12N5O13P3 [cytosol] + H2O [cytosol] + xyl-D [extracellular space] → Phosphate [cytosol] + H+ [cytosol] + ADP C10H12N5O10P2 [cytosol] + xyl-D [cytosol]
   Genes: (sugA [Rv1236] and sugB [Rv1237] and sugC [Rv1238]) or Rv0498

86. Gln_LT
   ATP C10H12N5O13P3 [extracellular space] + H2O [extracellular space] + gln-L [extracellular space] → Phosphate [cytosol] + ADP C10H12N5O10P2 [cytosol] + gln [cytosol]
   Genes: (Rv0072 and Rv0073) or (glnH [Rv0411c] and glnQ [Rv2564])

87. Ni2t
   Nickel [extracellular space] ⇌ Nickel [cytosol]
   Genes: nicT [Rv2856]

88. Mn2t
   Manganese [extracellular space] ⇌ Manganese [cytosol]
   Genes: mntH [Rv0924c]

89. Mot
   ATP C10H12N5O13P3 [cytosol] + H2O [cytosol] + mob [extracellular space] ⇌ Phosphate [cytosol] + ADP C10H12N5O10P2 [cytosol] + mob [cytosol]
   Genes: modA [Rv1857] and modB [Rv1858] and modC [Rv1859]

90. Copper transport via ABC system, EC 3.6.3.4
   ATP C10H12N5O13P3 [cytosol] + H2O [cytosol] + Copper [extracellular space] → Phosphate [cytosol] + H+ [cytosol] + ADP C10H12N5O10P2 [cytosol] + Copper [cytosol]
   Genes: ctpA [Rv0092] and ctpB [Rv0103c]

91. Copper export via ATPase, EC 3.6.3, 3.6.3.4
   ATP C10H12N5O13P3 [cytosol] + H2O [cytosol] + Copper [cytosol] → Phosphate [cytosol] + H+ [cytosol] + ADP C10H12N5O10P2 [cytosol] + Copper [extracellular space]
   Genes: ctpA [Rv0092] and ctpB [Rv0103c]

92. Potassium ABC transporter, EC 3.6.3.10, 3.6.3.12
   ATP C10H12N5O13P3 [cytosol] + H2O [cytosol] + Potassium [extracellular space] → Phosphate [cytosol] + H+ [cytosol] + ADP C10H12N5O10P2 [cytosol] + Potassium [cytosol]
   Genes: kdpA [Rv1029] and kdpB [Rv1030] and kdpC [Rv1031]

93. Potassium transport out via proton antiport
   H+ [extracellular space] + Potassium [cytosol] ⇌ H+ [cytosol] + Potassium [extracellular space]
   Genes: ceoB [Rv2691] and ceoC [Rv2692]

94. NAKtr
   Sodium [extracellular space] + Potassium [cytosol] ⇌ Potassium [extracellular space] + Sodium [cytosol]
   Genes: Rv3236c

95. L lactate reversible transport via proton symport
   H+ [extracellular space] + lac-L [extracellular space] ⇌ H+ [cytosol] + lac-L [cytosol]
   Genes: nanT [Rv1902c]

96. L LACt3
   H+ [extracellular space] + lac-L [cytosol] → H+ [cytosol] + lac-L [extracellular space]
   Genes: Rv0191

97. Succinate transport via proton symport
   H+ [extracellular space] + Succinate [extracellular space] ⇌ H+ [cytosol] + Succinate [cytosol]
   Genes: dctA [Rv2443]

98. Tartrate/succinate antiporter
   Succinate [cytosol] + tartr-L [extracellular space] ⇌ Succinate [extracellular space] + tartr-L [cytosol]
   Genes: Rv1672c

Genes: rocE, ansP1, ansP2, atpB, atpE, atpF, atpH, atpA, atpG, atpD, atpC, gabP, ctpI, chaA, proZ, proW, proV, proX, corA, Rv0143c, ctpA, ctpB, cycA, irtA, irtB, dctA, sugI, sugA, sugB, sugC, ugpC, ugpB, ugpE, ugpA, oppA, oppD, oppC, oppB, kdpA, kdpB, kdpC, ceoB, ceoC, uspA, uspB, uspC, nanT, Rv0191, Rv3236c, narK3, narU, narK2, narK1, yjcE, amt, lppX, pstA2, phoT, pitA, pitB, Rv1200, Rv1707, Rv1739c, cysA1, cysW, cysT, subI, Rv1672c, Rv3737, Rv0498, Rv0072, Rv0073, glnH, glnQ, nicT, mntH, modA, modB, modC